AGORA2 Streptococcus mutans ST6: Transport, extracellular
Organism: Streptococcus mutans ST6
148 reactions and 100 genes.

reaction | equation | compartment | EC | gene rule | PMID
4-aminobenzoic acid transport via proton symport | 4-Aminobenzoate [extracellular space] + H+ [extracellular space] -> 4-Aminobenzoate [cytosol] + H+ [cytosol] | several | - | - | -
Acetaldehyde Reversible Transport | Acetaldehyde [extracellular space] <-> Acetaldehyde [cytosol] | several | - | - | -
N-acetylglucosamine transport via proton symport irreversible | N-acetyl-D-glucosamine [extracellular space] + H+ [extracellular space] -> N-acetyl-D-glucosamine [cytosol] + H+ [cytosol] | several | - | - | -
N-Acetyl-D-glucosamine transport via PEP:Pyr PTS | N-acetyl-D-glucosamine [extracellular space] + Phosphoenolpyruvate [cytosol] -> N-acetyl-D-glucosamine 6-phosphate(2-) [cytosol] + Pyruvate [cytosol] | several | 2.7.1.69 | unknown genes and SMU85_RS00130 | -
R acetoin diffusion | (R)-Acetoin [extracellular space] <-> (R)-Acetoin [cytosol] | several | - | - | -
acetate transporter | Acetate [extracellular space] <-> Acetate [cytosol] | several | - | - | -
adenine transport in via proton symport | Adenine [extracellular space] + H+ [extracellular space] -> Adenine [cytosol] + H+ [cytosol] | several | - | - | -
Adenosylcobalamin transport via ABC system | Adenosylcobalamin [extracellular space] + ATP [cytosol] + H2O [cytosol] -> Adenosylcobalamin [cytosol] + ADP [cytosol] + H+ [cytosol] + phosphate [cytosol] | several | - | 857117.3.1545_58.peg | -
L-alanyl-L-aspartate transport via ABC system | L-alanyl-L-aspartate [extracellular space] + ATP [cytosol] + H2O [cytosol] -> ADP [cytosol] + L-alanyl-L-aspartate [cytosol] + H+ [cytosol] + phosphate [cytosol] | several | - | SMU85_RS05265 or SMU85_RS05275 or SMU85_RS05270 or SMU85_RS05285 | -
L-alanyl-L-glutamine transport via ABC system | L-alanyl-L-glutamine [extracellular space] + ATP [cytosol] + H2O [cytosol] -> ADP [cytosol] + L-alanyl-L-glutamine [cytosol] + H+ [cytosol] + phosphate [cytosol] | several | - | SMU85_RS05265 or SMU85_RS05275 or SMU85_RS05270 or SMU85_RS05285 | -
L-alanyl-L-glutamate transport via ABC system | L-alanyl-L-glutamate [extracellular space] + ATP [cytosol] + H2O [cytosol] -> ADP [cytosol] + L-alanyl-L-glutamate [cytosol] + H+ [cytosol] + phosphate [cytosol] | several | - | SMU85_RS05265 or SMU85_RS05275 or SMU85_RS05270 or SMU85_RS05285 | -
L-alanylglycine transport via ABC system | L-alanylglycine [extracellular space] + ATP [cytosol] + H2O [cytosol] -> ADP [cytosol] + L-alanylglycine [cytosol] + H+ [cytosol] + phosphate [cytosol] | several | - | SMU85_RS05265 or SMU85_RS05275 or SMU85_RS05270 or SMU85_RS05285 | -
L-alanyl-L-histidine transport via ABC system | L-alanyl-L-histidine [extracellular space] + ATP [cytosol] + H2O [cytosol] -> ADP [cytosol] + L-alanyl-L-histidine [cytosol] + H+ [cytosol] + phosphate [cytosol] | several | - | SMU85_RS05265 or SMU85_RS05275 or SMU85_RS05270 or SMU85_RS05285 | -
L-alanyl-L-leucine transport via ABC system | L-alanyl-L-leucine [extracellular space] + ATP [cytosol] + H2O [cytosol] -> ADP [cytosol] + L-alanyl-L-leucine [cytosol] + H+ [cytosol] + phosphate [cytosol] | several | - | SMU85_RS05265 or SMU85_RS05275 or SMU85_RS05270 or SMU85_RS05285 | -
L-alanyl-L-threonine transport via ABC system | L-alanyl-L-threonine [extracellular space] + ATP [cytosol] + H2O [cytosol] -> ADP [cytosol] + L-alanyl-L-threonine [cytosol] + H+ [cytosol] + phosphate [cytosol] | several | - | SMU85_RS05265 or SMU85_RS05275 or SMU85_RS05270 or SMU85_RS05285 | -
L-Alanine Reversible Transport via Proton Symport | L-alanine [extracellular space] + H+ [extracellular space] <-> L-alanine [cytosol] + H+ [cytosol] | several | - | - | -
arbutin transport via PEP:Pyr PTS | Arbutin [extracellular space] + Phosphoenolpyruvate [cytosol] -> Arbutin 6-phosphate [cytosol] + Pyruvate [cytosol] | several | - | SMU85_RS04385 and SMU85_RS04385 and SMU85_RS00130 and SMU85_RS04385 and unknown gene | -
L-arabinose transport via ABC system | L-arabinose [extracellular space] + ATP [cytosol] + H2O [cytosol] -> ADP [cytosol] + L-arabinose [cytosol] + H+ [cytosol] + phosphate [cytosol] | several | 3.6.3.17 | SMU85_RS08440 | -
L-arginine transport via ABC system | L-arginine [extracellular space] + ATP [cytosol] + H2O [cytosol] -> ADP [cytosol] + L-arginine [cytosol] + H+ [cytosol] + phosphate [cytosol] | several | 3.6.3.21 | 857117.3.812_30.peg | -
arsenobetaine transport in via ABC system | Arsenobetaine [extracellular space] + ATP [cytosol] + H2O [cytosol] -> ADP [cytosol] + Arsenobetaine [cytosol] + H+ [cytosol] + phosphate [cytosol] | several | - | SMU85_RS02225 and SMU85_RS02230 and SMU85_RS02230 | -
L-aspartate reversible transport via proton symport | L-aspartate [extracellular space] + H+ [extracellular space] <-> L-aspartate [cytosol] + H+ [cytosol] | several | - | - | -
butanesulfonate transport via ABC system | ATP [cytosol] + butanesulfonate [extracellular space] + H2O [cytosol] -> ADP [cytosol] + butanesulfonate [cytosol] + H+ [cytosol] + phosphate [cytosol] | several | - | SMU85_RS07580 and unknown genes | -
Benzamide transport via proton symport | Benzamide [extracellular space] + H+ [extracellular space] <-> Benzamide [cytosol] + H+ [cytosol] | several | - | - | -
beta-glucuronidase reaction product export Benzoate | benzoate [cytosol] -> benzoate [extracellular space] | several | - | - | -
Calcium transport via proton antiport, irreversible | calcium(2+) [extracellular space] + H+ [cytosol] -> calcium(2+) [cytosol] + H+ [extracellular space] | several | - | - | -
cadmium transport out via ABC system | ATP [cytosol] + Cadmium [cytosol] + H2O [cytosol] -> ADP [cytosol] + Cadmium [extracellular space] + H+ [cytosol] + phosphate [cytosol] | several | 3.6.3.3, 3.6.3.46 | SMU85_RS00795 | -
Cellobiose transport via ATP transporter | ATP [cytosol] + cellobiose [extracellular space] + H2O [cytosol] -> ADP [cytosol] + cellobiose [cytosol] + H+ [cytosol] + phosphate [cytosol] | several | - | - | -
L-cysteinylglycine transport via ABC system | ATP [cytosol] + L-cysteinylglycine [extracellular space] + H2O [cytosol] -> ADP [cytosol] + L-cysteinylglycine [cytosol] + H+ [cytosol] + phosphate [cytosol] | several | - | SMU85_RS05265 or SMU85_RS05275 or SMU85_RS05270 or SMU85_RS05285 | -
choline transport via ABC system | ATP [cytosol] + Choline [extracellular space] + H2O [cytosol] -> ADP [cytosol] + Choline [cytosol] + H+ [cytosol] + phosphate [cytosol] | several | - | SMU85_RS02580 and SMU85_RS02585 and SMU85_RS02590 and SMU85_RS02575 | -
Choline ABC transport | ATP [cytosol] + Choline sulfate [extracellular space] + H2O [cytosol] -> ADP [cytosol] + Choline sulfate [cytosol] + H+ [cytosol] + phosphate [cytosol] | several | - | SMU85_RS02590 and SMU85_RS02575 and SMU85_RS02585 and SMU85_RS02580 | -
citrate transport in via proton symport | Citrate [extracellular space] + H+ [extracellular space] -> Citrate [cytosol] + H+ [cytosol] | several | - | I6L88_RS04290 | -
CO2 Transporter via Diffusion | CO2 [extracellular space] <-> CO2 [cytosol] | several | - | - | -
cobalt transport in/out via permease (no H+) | Co2+ [cytosol] <-> Co2+ [extracellular space] | several | - | SMU85_RS01360 | -
L-carnitine transport via ABC system | ATP [cytosol] + L-Carnitine [extracellular space] + H2O [cytosol] -> ADP [cytosol] + L-Carnitine [cytosol] + H+ [cytosol] + phosphate [cytosol] | several | - | SMU85_RS02590 and SMU85_RS02575 and SMU85_RS02585 and SMU85_RS02580 | -
Crotono-betaine ABC transport | ATP [cytosol] + crotonobetaine [extracellular space] + H2O [cytosol] -> ADP [cytosol] + crotonobetaine [cytosol] + H+ [cytosol] + phosphate [cytosol] | several | - | SMU85_RS02225 and SMU85_RS02230 and SMU85_RS02230 | -
L-cysteine transport via ABC system | ATP [cytosol] + L-cysteine [extracellular space] + H2O [cytosol] -> ADP [cytosol] + L-cysteine [cytosol] + H+ [cytosol] + phosphate [cytosol] | several | 3.6.3.21 | 857117.3.1112_19.peg or 857117.3.1807_19.peg or 857117.3.1808_20.peg | -
diacetyl transport out via proton antiport | Diacetyl [cytosol] + H+ [extracellular space] -> Diacetyl [extracellular space] + H+ [cytosol] | several | - | - | -
Gemcitabine (2,2-difluorodeoxycytidine) Purine nucleoside ABC transporter | ATP [cytosol] + Gemcitabine [extracellular space] + H2O [cytosol] -> ADP [cytosol] + Gemcitabine [cytosol] + H+ [cytosol] + phosphate [cytosol] | several | - | 857117.3.391_25.peg or 857117.3.392_24.peg or 857117.3.393_23.peg or 857117.3.394_22.peg | -
2,2-Difluorodeoxyuridine export | 2,2-Difluorodeoxyuridine [cytosol] -> 2,2-Difluorodeoxyuridine [extracellular space] | several | - | 857117.3.391_25.peg or 857117.3.392_24.peg or 857117.3.393_23.peg or 857117.3.394_22.peg | -
ethanesulfonate transport via ABC system | ATP [cytosol] + ethanesulfonate [extracellular space] + H2O [cytosol] -> ADP [cytosol] + ethanesulfonate [cytosol] + H+ [cytosol] + phosphate [cytosol] | several | - | SMU85_RS07580 and unknown genes | -
ethanol reversible transport via proton symport | Ethanol [extracellular space] + H+ [extracellular space] <-> Ethanol [cytosol] + H+ [cytosol] | several | - | - | -
iron (II) transport via ABC system | ATP [cytosol] + Fe2+ [extracellular space] + H2O [cytosol] -> ADP [cytosol] + Fe2+ [cytosol] + H+ [cytosol] + phosphate [cytosol] | several | - | SMU85_RS03100 | -
iron (III) transport via ABC system | ATP [cytosol] + Fe3+ [extracellular space] + H2O [cytosol] -> ADP [cytosol] + Fe3+ [cytosol] + H+ [cytosol] + phosphate [cytosol] | several | 3.6.3.30 | - | -
Ferrichrome transport via ABC module | ATP [cytosol] + Ferrichrome [extracellular space] + H2O [cytosol] -> ADP [cytosol] + Ferrichrome [cytosol] + H+ [cytosol] + phosphate [cytosol] | several | - | unknown genes and SMU85_RS04465 and unknown gene | -
iron (III) dicitrate transport via ABC system | ATP [cytosol] + 2 Citrate [extracellular space] + Fe3+ [extracellular space] + H2O [cytosol] -> ADP [cytosol] + 2 Citrate [cytosol] + Fe3+ [cytosol] + H+ [cytosol] + phosphate [cytosol] | several | - | SMU85_RS04460 | -
formate transport via diffusion | Formate [extracellular space] <-> Formate [cytosol] | several | - | - | -
D-fructose transport via PEP:Pyr PTS | D-Fructose [extracellular space] + Phosphoenolpyruvate [cytosol] -> D-Fructose 1-phosphate [cytosol] + Pyruvate [cytosol] | several | - | unknown gene and SMU85_RS06980 and SMU85_RS06980 and SMU85_RS06980 and SMU85_RS00130 | -
Transport of D-Fructose via Uniport | D-Fructose [extracellular space] <-> D-Fructose [cytosol] | several | - | - | -
Galactitol transport via PEP:Pyr PTS | galactitol [extracellular space] + Phosphoenolpyruvate [cytosol] -> Galactitol 1-phosphate [cytosol] + Pyruvate [cytosol] | several | - | unknown genes and SMU85_RS00130 and unknown gene | -
D-galactose transport via ABC system | ATP [cytosol] + D-Galactose [extracellular space] + H2O [cytosol] -> ADP [cytosol] + D-Galactose [cytosol] + H+ [cytosol] + phosphate [cytosol] | several | 3.6.3.17 | - | -
D-glucosamine transport via PEP:Pyr PTS | D-Glucosamine [extracellular space] + Phosphoenolpyruvate [cytosol] -> D-Glucosamine 6-phosphate [cytosol] + Pyruvate [cytosol] | several | - | SMU85_RS00130 and unknown gene | -
gbbtn[c] ABC transport | ATP [cytosol] + gamma-butyrobetaine [extracellular space] + H2O [cytosol] -> ADP [cytosol] + gamma-butyrobetaine [cytosol] + H+ [cytosol] + phosphate [cytosol] | several | - | SMU85_RS02230 and SMU85_RS02225 and SMU85_RS02230 | -
Glycoaldehydye reversible transport | glycolaldehyde [extracellular space] <-> glycolaldehyde [cytosol] | several | - | - | -
D-glucose transport via ABC system | ATP [cytosol] + D-glucose [extracellular space] + H2O [cytosol] -> ADP [cytosol] + D-glucose [cytosol] + H+ [cytosol] + phosphate [cytosol] | several | 3.6.3.17 | SMU85_RS08440 | -
D-glucose transport via PEP:Pyr PTS | D-glucose [extracellular space] + Phosphoenolpyruvate [cytosol] -> D-Glucose 6-phosphate [cytosol] + Pyruvate [cytosol] | several | - | (unknown gene and SMU85_RS00130 and unknown genes or (SMU85_RS00755 and SMU85_RS00755) | -
L-glutamate transport via proton symport, reversible | L-glutamate [extracellular space] + H+ [extracellular space] <-> L-glutamate [cytosol] + H+ [cytosol] | several | - | - | -
Glycyl-L-asparagine transport via ABC system | ATP [cytosol] + Glycyl-L-asparagine [extracellular space] + H2O [cytosol] -> ADP [cytosol] + Glycyl-L-asparagine [cytosol] + H+ [cytosol] + phosphate [cytosol] | several | - | SMU85_RS05265 or SMU85_RS05275 or SMU85_RS05270 or SMU85_RS05285 | -
Glycyl-L-aspartate transport via ABC system | ATP [cytosol] + Glycyl-L-aspartate [extracellular space] + H2O [cytosol] -> ADP [cytosol] + Glycyl-L-aspartate [cytosol] + H+ [cytosol] + phosphate [cytosol] | several | - | SMU85_RS05265 or SMU85_RS05275 or SMU85_RS05270 or SMU85_RS05285 | -
Glycine betaine transport via ABC system | ATP [cytosol] + glycine betaine [extracellular space] + H2O [cytosol] -> ADP [cytosol] + glycine betaine [cytosol] + H+ [cytosol] + phosphate [cytosol] | several | - | (SMU85_RS02230 and SMU85_RS02230 and SMU85_RS02225) or SMU85_RS02065 or SMU85_RS02070 or SMU85_RS02225 | -
Gly-Cys ABC transporter | ATP [cytosol] + Gly-Cys [extracellular space] + H2O [cytosol] -> ADP [cytosol] + Gly-Cys [cytosol] + H+ [cytosol] + phosphate [cytosol] | several | - | SMU85_RS05265 or SMU85_RS05275 or SMU85_RS05270 or SMU85_RS05285 | -
Glycyl-L-glutamine transport via ABC system | ATP [cytosol] + Glycyl-L-glutamine [extracellular space] + H2O [cytosol] -> ADP [cytosol] + Glycyl-L-glutamine [cytosol] + H+ [cytosol] + phosphate [cytosol] | several | - | SMU85_RS05265 or SMU85_RS05275 or SMU85_RS05270 or SMU85_RS05285 | -
Glycyl-L-glutamate transport via ABC system | ATP [cytosol] + Glycyl-L-glutamate [extracellular space] + H2O [cytosol] -> ADP [cytosol] + Glycyl-L-glutamate [cytosol] + H+ [cytosol] + phosphate [cytosol] | several | - | SMU85_RS05265 or SMU85_RS05275 or SMU85_RS05270 or SMU85_RS05285 | -
Transport of Glycylleucine by the Apical Pept1 Amino Acid Transporters | Glycylleucine [extracellular space] + H+ [extracellular space] -> Glycylleucine [cytosol] + H+ [cytosol] | several | - | SMU85_RS05265 or SMU85_RS05275 or SMU85_RS05270 or SMU85_RS05285 | -
Glycyl-L-methionine transport via ABC system | ATP [cytosol] + Glycyl-L-methionine [extracellular space] + H2O [cytosol] -> ADP [cytosol] + Glycyl-L-methionine [cytosol] + H+ [cytosol] + phosphate [cytosol] | several | - | SMU85_RS05265 or SMU85_RS05275 or SMU85_RS05270 or SMU85_RS05285 | -
Glycyl-L-phenylalanine transport via ABC system | ATP [cytosol] + Glycylphenylalanine [extracellular space] + H2O [cytosol] -> ADP [cytosol] + Glycylphenylalanine [cytosol] + H+ [cytosol] + phosphate [cytosol] | several | - | SMU85_RS05265 or SMU85_RS05275 or SMU85_RS05270 or SMU85_RS05285 | -
Glycyl-L-proline transport via ABC system | ATP [cytosol] + Glycylproline [extracellular space] + H2O [cytosol] -> ADP [cytosol] + Glycylproline [cytosol] + H+ [cytosol] + phosphate [cytosol] | several | - | SMU85_RS05265 or SMU85_RS05275 or SMU85_RS05270 or SMU85_RS05285 | -
Glycyl-L-tyrosine transport via ABC system | ATP [cytosol] + Glycyl-L-tyrosine [extracellular space] + H2O [cytosol] -> ADP [cytosol] + Glycyl-L-tyrosine [cytosol] + H+ [cytosol] + phosphate [cytosol] | several | - | SMU85_RS05265 or SMU85_RS05275 or SMU85_RS05270 or SMU85_RS05285 | -
guanine transport in via proton symport | Guanine [extracellular space] + H+ [extracellular space] -> Guanine [cytosol] + H+ [cytosol] | several | - | - | -
H2O Transport via Diffusion | H2O [extracellular space] <-> H2O [cytosol] | several | - | - | -
Heme transport via ABC system | ATP [cytosol] + H2O [cytosol] + Protoheme [extracellular space] -> ADP [cytosol] + H+ [cytosol] + Protoheme [cytosol] + phosphate [cytosol] | several | 3.6.3.41 | - | -
hexanesulfonate transport via ABC system | ATP [cytosol] + H2O [cytosol] + hexanesulfonate [extracellular space] -> ADP [cytosol] + H+ [cytosol] + hexanesulfonate [cytosol] + phosphate [cytosol] | several | - | unknown genes and SMU85_RS07580 | -
Mercury (Hg+2) ABC transporter | ATP [cytosol] + H2O [cytosol] + Hg2+ [cytosol] -> ADP [cytosol] + H+ [cytosol] + Hg2+ [extracellular space] + phosphate [cytosol] | several | - | SMU85_RS00795 | -
Transport of L-Histidine by Y+ Transporter | L-histidine [cytosol] <-> L-histidine [extracellular space] | several | - | 857117.3.275_16.peg | -
Hydroxymethylpyrimidine transport via ABC | 4-Amino-5-hydroxymethyl-2-methylpyrimidine [extracellular space] + ATP [cytosol] + H2O [cytosol] -> 4-Amino-5-hydroxymethyl-2-methylpyrimidine [cytosol] + ADP [cytosol] + H+ [cytosol] + phosphate [cytosol] | several | - | 857117.3.535.peg | -
L-isoleucine transport via ABC system | ATP [cytosol] + H2O [cytosol] + L-isoleucine [extracellular space] -> ADP [cytosol] + H+ [cytosol] + L-isoleucine [cytosol] + phosphate [cytosol] | several | - | 857117.3.914_24.peg or 857117.3.915_25.peg or 857117.3.916_26.peg or 857117.3.917_23.peg or 857117.3.918_22.peg | -
Inulin import through ABC transport system | ATP [cytosol] + H2O [cytosol] + Chicory inulin [extracellular space] -> ADP [cytosol] + H+ [cytosol] + Chicory inulin [cytosol] + phosphate [cytosol] | several | - | - | -
isethionate transport via ABC system | ATP [cytosol] + H2O [cytosol] + Isethionic acid [extracellular space] -> ADP [cytosol] + H+ [cytosol] + Isethionic acid [cytosol] + phosphate [cytosol] | several | - | SMU85_RS07580 and unknown genes | -
Lactose transport via PEP:Pyr PTS | Lactose [extracellular space] + Phosphoenolpyruvate [cytosol] -> Lactose 6-phosphate [cytosol] + Pyruvate [cytosol] | several | 2.8.3.1 | SMU85_RS08090 or SMU85_RS08095 or SMU85_RS08090 | -
L-cysteate transport via ABC system | L-cysteate(1-) [extracellular space] + ATP [cytosol] + H2O [cytosol] -> L-cysteate(1-) [cytosol] + ADP [cytosol] + H+ [cytosol] + phosphate [cytosol] | several | - | SMU85_RS07580 and unknown genes | -
L-leucine transport via ABC system | ATP [cytosol] + H2O [cytosol] + L-leucine [extracellular space] -> ADP [cytosol] + H+ [cytosol] + L-leucine [cytosol] + phosphate [cytosol] | several | - | 857117.3.914_24.peg or 857117.3.915_25.peg or 857117.3.916_26.peg or 857117.3.917_23.peg or 857117.3.918_22.peg | -
L-leucine reversible transport via proton symport | H+ [extracellular space] + L-leucine [extracellular space] <-> H+ [cytosol] + L-leucine [cytosol] | several | - | - | -
L-lysine reversible transport via proton symport | H+ [extracellular space] + L-lysine [extracellular space] <-> H+ [cytosol] + L-lysine [cytosol] | several | - | 857117.3.811_28.peg | -
L-Lactate Reversible Transport via Proton Symport | H+ [extracellular space] + L-lactate [extracellular space] <-> H+ [cytosol] + L-lactate [cytosol] | several | - | - | -
maltohexaose transport via ABC system | ATP [cytosol] + H2O [cytosol] + Maltohexaose [extracellular space] -> ADP [cytosol] + H+ [cytosol] + Maltohexaose [cytosol] + phosphate [cytosol] | several | - | SMU85_RS08430 or SMU85_RS08435 or SMU85_RS08425 | -
Maltotriose transport via ABC system | ATP [cytosol] + H2O [cytosol] + maltotriose [extracellular space] -> ADP [cytosol] + H+ [cytosol] + maltotriose [cytosol] + phosphate [cytosol] | several | 3.6.3 | SMU85_RS08425 and SMU85_RS08435 and unknown gene and SMU85_RS08430 | -
maltose transport via ABC system | ATP [cytosol] + H2O [cytosol] + Maltose [extracellular space] -> ADP [cytosol] + H+ [cytosol] + Maltose [cytosol] + phosphate [cytosol] | several | 3.6.3.19 | SMU85_RS08440 or (SMU85_RS08425 and SMU85_RS08435 and SMU85_RS08430) | -
maltose transport via PEP:Pyr PTS | Maltose [extracellular space] + Phosphoenolpyruvate [cytosol] -> Maltose 6-phosphate [cytosol] + Pyruvate [cytosol] | several | - | SMU85_RS00130 and SMU85_RS00755 and SMU85_RS00755 and unknown gene | -
mannose transport via ABC transporter | ATP [cytosol] + H2O [cytosol] + D-Mannose [extracellular space] -> ADP [cytosol] + H+ [cytosol] + D-Mannose [cytosol] + phosphate [cytosol] | several | - | - | -
D-mannose transport via PEP:Pyr PTS | D-Mannose [extracellular space] + Phosphoenolpyruvate [cytosol] -> D-Mannose 6-phosphate [cytosol] + Pyruvate [cytosol] | several | - | SMU85_RS04695 or (SMU85_RS04690 and SMU85_RS04685 and SMU85_RS00130 and SMU85_RS04685 and unknown gene) | -
melibiose transport via ABC system (import) | ATP [cytosol] + H2O [cytosol] + Melibiose [extracellular space] -> ADP [cytosol] + H+ [cytosol] + Melibiose [cytosol] + phosphate [cytosol] | several | - | - | -
L-methionyl-L-alanine transport via ABC system | ATP [cytosol] + H2O [cytosol] + L-methionyl-L-alanine [extracellular space] -> ADP [cytosol] + H+ [cytosol] + L-methionyl-L-alanine [cytosol] + phosphate [cytosol] | several | - | SMU85_RS05265 or SMU85_RS05275 or SMU85_RS05270 or SMU85_RS05285 | -
D-methionine transport via ABC system | ATP [cytosol] + H2O [cytosol] + D-Methionine [extracellular space] -> ADP [cytosol] + H+ [cytosol] + D-Methionine [cytosol] + phosphate [cytosol] | several | - | unknown gene and SMU85_RS03900 and SMU85_RS03915 | -
L-methionine S-oxide transport via ABC system | ATP [cytosol] + H2O [cytosol] + L-Methionine Sulfoxide [extracellular space] -> ADP [cytosol] + H+ [cytosol] + L-Methionine Sulfoxide [cytosol] + phosphate [cytosol] | several | - | unknown gene and SMU85_RS03900 and SMU85_RS03915 | -
L-methionine R-oxide transport via ABC system | ATP [cytosol] + H2O [cytosol] + L-methionine-R-sulfoxide [extracellular space] -> ADP [cytosol] + H+ [cytosol] + L-methionine-R-sulfoxide [cytosol] + phosphate [cytosol] | several | - | SMU85_RS03915 and unknown gene and SMU85_RS03900 | -
L-methionine transport via ABC system | ATP [cytosol] + H2O [cytosol] + L-methionine [extracellular space] -> ADP [cytosol] + H+ [cytosol] + L-methionine [cytosol] + phosphate [cytosol] | several | - | 857117.3.1103_28.peg or 857117.3.1104_27.peg or 857117.3.1105_26.peg or 857117.3.1109_23.peg or 857117.3.1111_25.peg or 857117.3.809_23.peg | -
mannitol transport via PEP:Pyr PTS | D-Mannitol [extracellular space] + Phosphoenolpyruvate [cytosol] -> D-Mannitol 1-phosphate [cytosol] + Pyruvate [cytosol] | several | - | SMU85_RS00130 and SMU85_RS07055 and unknown gene and SMU85_RS07065 and SMU85_RS07055 | -
manganese transport via ABC system | ATP [cytosol] + H2O [cytosol] + Mn2+ [extracellular space] -> ADP [cytosol] + H+ [cytosol] + Mn2+ [cytosol] + phosphate [cytosol] | several | 3.6.3.35 | SMU85_RS05970 and SMU85_RS05965 and SMU85_RS05960 and unknown gene | -
manganese transport in via proton symport | H+ [extracellular space] + Mn2+ [extracellular space] -> H+ [cytosol] + Mn2+ [cytosol] | several | - | SMU85_RS02875 | -
MOPS transport via ABC system | ATP [cytosol] + H2O [cytosol] + 3-(n-Morpholino)Propanesulfonic Acid [extracellular space] -> ADP [cytosol] + H+ [cytosol] + 3-(n-Morpholino)Propanesulfonic Acid [cytosol] + phosphate [cytosol] | several | - | SMU85_RS07580 and unknown genes | -
methanesulfonate transport via ABC system (periplasm) | ATP [cytosol] + H2O [cytosol] + methanesulfonate [extracellular space] -> ADP [cytosol] + H+ [cytosol] + methanesulfonate [cytosol] + phosphate [cytosol] | several | - | SMU85_RS07580 and unknown genes | -
Nicotinic acid transport in via ABC transporter | ATP [cytosol] + H2O [cytosol] + Nicotinate [extracellular space] -> ADP [cytosol] + H+ [cytosol] + Nicotinate [cytosol] + phosphate [cytosol] | several | - | 857117.3.1420.peg | -
Nicotinamide transport by proton symport reversible | H+ [cytosol] + Nicotinamide [cytosol] <-> H+ [extracellular space] + Nicotinamide [extracellular space] | several | - | - | -
Transport of Ammonium ion | Ammonium [extracellular space] <-> Ammonium [cytosol] | several | 3.2.1.18 | - | -
NMN permease | NMN [extracellular space] -> NMN [cytosol] | several | - | 857117.3.1043_8.peg | -
O2 transport in via diffusion | O2 [extracellular space] -> O2 [cytosol] | several | - | - | -
Lead (Pb+2) ABC transporter | ATP [cytosol] + H2O [cytosol] + Lead [cytosol] -> ADP [cytosol] + H+ [cytosol] + Lead [extracellular space] + phosphate [cytosol] | several | - | SMU85_RS00795 | -
phosphate transport via ABC system | ATP [cytosol] + H2O [cytosol] + phosphate [extracellular space] -> ADP [cytosol] + H+ [cytosol] + 2 phosphate [cytosol] | several | 3.6.3.27 | SMU85_RS07270 and SMU85_RS07265 and (SMU85_RS07280 or SMU85_RS07285) and SMU85_RS07275 | -
Pantothenate transport via ECF transporter | ATP [cytosol] + H2O [cytosol] + (R)-Pantothenate [extracellular space] -> ADP [cytosol] + H+ [cytosol] + phosphate [cytosol] + (R)-Pantothenate [cytosol] | several | - | 857117.3.1469.peg | -
L-proline transport via ABC system | ATP [cytosol] + H2O [cytosol] + L-proline [extracellular space] -> ADP [cytosol] + H+ [cytosol] + phosphate [cytosol] + L-proline [cytosol] | several | - | SMU85_RS02065 or SMU85_RS02070 | -
Putrescine-ABC transport | ATP [cytosol] + H2O [cytosol] + Putrescine [extracellular space] -> ADP [cytosol] + H+ [cytosol] + phosphate [cytosol] + Putrescine [cytosol] | several | 3.6.3.31 | unknown gene and SMU85_RS04370 and SMU85_RS04380 and unknown genes and SMU85_RS04375 and SMU85_RS04365 | -
Pyridoxamine transport via ECF transporter | ATP [cytosol] + H2O [cytosol] + Pyridoxamine [extracellular space] -> ADP [cytosol] + H+ [cytosol] + phosphate [cytosol] + Pyridoxamine [cytosol] | several | - | - | -
Pyridoxine transport via ECF transporter | ATP [cytosol] + H2O [cytosol] + Pyridoxine [extracellular space] -> ADP [cytosol] + H+ [cytosol] + phosphate [cytosol] + Pyridoxine [cytosol] | several | - | 857117.3.1034_17.peg | -
Ubiquinone-8 uptake via ABC transporter | ATP [cytosol] + H2O [cytosol] + Ubiquinone-8 [extracellular space] -> ADP [cytosol] + H+ [cytosol] + phosphate [cytosol] + Ubiquinone-8 [cytosol] | several | - | - | -
raffinose transport via ABC system (import) | ATP [cytosol] + H2O [cytosol] + Raffinose [extracellular space] -> ADP [cytosol] + H+ [cytosol] + phosphate [cytosol] + Raffinose [cytosol] | several | - | - | -
riboflavin transport in via proton symport reversible | H+ [extracellular space] + Riboflavin [extracellular space] <-> H+ [cytosol] + Riboflavin [cytosol] | several | - | SMU85_RS06325 | -
Riboflavin Transport (ATP Dependent) | ATP [cytosol] + H2O [cytosol] + Riboflavin [extracellular space] -> ADP [cytosol] + H+ [cytosol] + phosphate [cytosol] + Riboflavin [cytosol] | several | - | 857117.3.598.peg | -
salicin transport via PEP:Pyr PTS | Phosphoenolpyruvate [cytosol] + Salicin [extracellular space] -> Pyruvate [cytosol] + Salicin 6-phosphate [cytosol] | several | - | unknown gene and SMU85_RS04385 and SMU85_RS00130 and SMU85_RS04385 and SMU85_RS04385 | -
D sorbitol transport via PEPPyr PTS | Phosphoenolpyruvate [cytosol] + D-glucitol [extracellular space] -> Pyruvate [cytosol] + D-Sorbitol 6-phosphate [cytosol] | several | - | SMU85_RS00130 and SMU85_RS00680 and SMU85_RS00675 and unknown gene and SMU85_RS00685 | -
D sorbitol transport in via proton symport | H+ [extracellular space] + D-glucitol [extracellular space] <-> H+ [cytosol] + D-glucitol [cytosol] | several | - | - | -
L-serine reversible transport via proton symport | H+ [extracellular space] + L-serine [extracellular space] <-> H+ [cytosol] + L-serine [cytosol] | several | - | - | -
sulfate transport in via proton symport | H+ [extracellular space] + sulfate [extracellular space] <-> H+ [cytosol] + sulfate [cytosol] | several | - | - | -
spermidine transport via ABC system | ATP [cytosol] + H2O [cytosol] + Spermidine [extracellular space] -> ADP [cytosol] + H+ [cytosol] + phosphate [cytosol] + Spermidine [cytosol] | several | 3.6.3.31 | SMU85_RS04365 and SMU85_RS04375 and unknown genes and SMU85_RS04380 and SMU85_RS04370 and unknown gene | -
Succinate transport via diffusion | Succinate [cytosol] <-> Succinate [extracellular space] | several | - | - | -
sucrose transport via PEP:Pyr PTS | Phosphoenolpyruvate [cytosol] + Sucrose [extracellular space] -> Pyruvate [cytosol] + Sucrose 6-phosphate [cytosol] | several | 2.7.1.69 | SMU85_RS01410 and SMU85_RS00130 and SMU85_RS01410 and unknown gene | -
sulfoacetate transport via ABC system | ATP [cytosol] + H2O [cytosol] + sulfoacetate [extracellular space] -> ADP [cytosol] + H+ [cytosol] + phosphate [cytosol] + sulfoacetate [cytosol] | several | - | SMU85_RS07580 and unknown genes | -
taurine transport via ABC system | ATP [cytosol] + H2O [cytosol] + Taurine [extracellular space] -> ADP [cytosol] + H+ [cytosol] + phosphate [cytosol] + Taurine [cytosol] | several | 3.6.3.36 | unknown genes and SMU85_RS07580 | -
thiamine transport via ABC system | ATP [cytosol] + H2O [cytosol] + Thiamin [extracellular space] -> ADP [cytosol] + H+ [cytosol] + phosphate [cytosol] + Thiamin [cytosol] | several | - | 857117.3.1547.peg | -
L-threonine reversible transport via proton symport | H+ [extracellular space] + L-threonine [extracellular space] <-> H+ [cytosol] + L-threonine [cytosol] | several | - | - | -
trehalose transport via PEP:Pyr PTS | Phosphoenolpyruvate [cytosol] + Trehalose [extracellular space] -> Pyruvate [cytosol] + alpha,alpha-Trehalose 6-phosphate [cytosol] | several | 2.7.1.69 | unknown gene and SMU85_RS00725 and SMU85_RS00130 and SMU85_RS00725 | -
uracil transport in via proton symport reversible | H+ [extracellular space] + uracil [extracellular space] <-> H+ [cytosol] + uracil [cytosol] | several | - | SMU85_RS06910 or WP_002297752.1 | -
L-valine transport via ABC system | ATP [cytosol] + H2O [cytosol] + L-valine [extracellular space] -> ADP [cytosol] + H+ [cytosol] + phosphate [cytosol] + L-valine [cytosol] | several | - | 857117.3.914_24.peg or 857117.3.915_25.peg or 857117.3.916_26.peg or 857117.3.917_23.peg or 857117.3.918_22.peg | -
D-xylitol transport via ABC system | ATP [cytosol] + H2O [cytosol] + xylitol [extracellular space] -> ADP [cytosol] + H+ [cytosol] + phosphate [cytosol] + xylitol [cytosol] | several | - | - | -
zinc transport via ABC system | ATP [cytosol] + H2O [cytosol] + Zinc [extracellular space] -> ADP [cytosol] + H+ [cytosol] + phosphate [cytosol] + Zinc [cytosol] | several | 3.6.3.5 | (SMU85_RS00620 or SMU85_RS04595) and SMU85_RS04590 and unknown gene | -
Major Facilitator(MFS) TCDB:2.A.1.14.6 | Chloride [extracellular space] <-> Chloride [cytosol] | several | - | SMU85_RS01015 or SMU85_RS01010 | -
7-Aminoclonazepam transport, reversible, hypothetical reaction | 7-Aminoclonazepam [extracellular space] <-> 7-Aminoclonazepam [cytosol] | several | - | - | -
7-Amino Nitrozepam transport, reversible, hypothetical reaction | 7-Amino Nitrozepam [extracellular space] <-> 7-Amino Nitrozepam [cytosol] | several | - | - | -
Chloramphenicol transport, reversible, hypothetical reaction | Chloramphenicol [extracellular space] <-> Chloramphenicol [cytosol] | several | - | - | -
Clonazepam transport, reversible, hypothetical reaction | Clonazepam [extracellular space] <-> Clonazepam [cytosol] | several | - | - | -
Nitrosochloramphenicol transport, reversible, hypothetical reaction | Nitrosochloramphenicol [extracellular space] <-> Nitrosochloramphenicol [cytosol] | several | - | - | -
Nitrazepam transport, reversible, hypothetical reaction | Nitrazepam, Benzalin, Neozepam [extracellular space] <-> Nitrazepam, Benzalin, Neozepam [cytosol] | several | - | - | -
Copper transport via ABC system | ATP [cytosol] + Cu2+ [extracellular space] + H2O [cytosol] -> ADP [cytosol] + Cu2+ [cytosol] + H+ [cytosol] + phosphate [cytosol] | several | 3.6.3.4 | SMU85_RS00640 or SMU85_RS00795 | -
Copper export via ATPase | ATP [cytosol] + Cu2+ [cytosol] + H2O [cytosol] -> ADP [cytosol] + Cu2+ [extracellular space] + H+ [cytosol] + phosphate [cytosol] | several | 3.6.3, 3.6.3.4 | SMU85_RS00795 or SMU85_RS00640 | -
Folate Transport by ABCa11 | ATP [cytosol] + Folate [cytosol] + H2O [cytosol] -> ADP [cytosol] + Folate [extracellular space] + H+ [cytosol] + phosphate [cytosol] | several | - | 857117.3.1256_25.peg or 857117.3.1406_26.peg or 857117.3.1407_27.peg | -
Folate transport via ECF transporter | ATP [cytosol] + Folate [extracellular space] + H2O [cytosol] -> ADP [cytosol] + Folate [cytosol] + H+ [cytosol] + phosphate [cytosol] | several | - | - | -
potassium transport via uniport reversible (facilitated diffusion) | potassium [extracellular space] <-> potassium [cytosol] | several | - | - | -
potassium proton antiporter irreversible | H+ [extracellular space] + potassium [cytosol] -> H+ [cytosol] + potassium [extracellular space] | several | - | SMU85_RS06295 or (SMU85_RS08400 or SMU85_RS06300 or SMU85_RS08395) | -
magnesium transport via ABC system | ATP [cytosol] + H2O [cytosol] + magnesium [extracellular space] -> ADP [cytosol] + H+ [cytosol] + magnesium [cytosol] + phosphate [cytosol] | several | 3.6.3.2 | - | -
magnesium transport in/out via permease (no H+) | magnesium [cytosol] <-> magnesium [extracellular space] | several | - | WP_002273461.1 or SMU85_RS01360 | -

Genes: SMU85_RS00130, 857117.3.1545_58.peg, SMU85_RS05265, SMU85_RS05275, SMU85_RS05270, SMU85_RS05285, SMU85_RS04385, SMU85_RS08440, 857117.3.812_30.peg, SMU85_RS02225, SMU85_RS02230, SMU85_RS07580, SMU85_RS00795, SMU85_RS02580, SMU85_RS02585, SMU85_RS02590, SMU85_RS02575, I6L88_RS04290, SMU85_RS01360, 857117.3.1112_19.peg, 857117.3.1807_19.peg, 857117.3.1808_20.peg, SMU85_RS00640, 857117.3.391_25.peg, 857117.3.392_24.peg, 857117.3.393_23.peg, 857117.3.394_22.peg, SMU85_RS03100, SMU85_RS04465, SMU85_RS04460, 857117.3.1256_25.peg, 857117.3.1406_26.peg, 857117.3.1407_27.peg, SMU85_RS06980, SMU85_RS00755, SMU85_RS02065, SMU85_RS02070, 857117.3.275_16.peg, 857117.3.535.peg, 857117.3.914_24.peg, 857117.3.915_25.peg, 857117.3.916_26.peg, 857117.3.917_23.peg, 857117.3.918_22.peg, SMU85_RS06295, SMU85_RS08400, SMU85_RS06300, SMU85_RS08395, SMU85_RS08090, SMU85_RS08095, 857117.3.811_28.peg, SMU85_RS08430, SMU85_RS08435, SMU85_RS08425, SMU85_RS04695, SMU85_RS04690, SMU85_RS04685, SMU85_RS03900, SMU85_RS03915, 857117.3.1103_28.peg, 857117.3.1104_27.peg, 857117.3.1105_26.peg, 857117.3.1109_23.peg, 857117.3.1111_25.peg, 857117.3.809_23.peg, WP_002273461.1, SMU85_RS07055, SMU85_RS07065, SMU85_RS05970, SMU85_RS05965, SMU85_RS05960, SMU85_RS02875, 857117.3.1420.peg, 857117.3.1043_8.peg, SMU85_RS07270, SMU85_RS07265, SMU85_RS07280, SMU85_RS07285, SMU85_RS07275, 857117.3.1469.peg, SMU85_RS04370, SMU85_RS04380, SMU85_RS04375, SMU85_RS04365, 857117.3.1034_17.peg, SMU85_RS06325, 857117.3.598.peg, SMU85_RS00680, SMU85_RS00675, SMU85_RS00685, SMU85_RS01410, 857117.3.1547.peg, SMU85_RS00725, SMU85_RS06910, WP_002297752.1, SMU85_RS00620, SMU85_RS04595, SMU85_RS04590, SMU85_RS01015, SMU85_RS01010